fatty acid beta-oxidation II (peroxisome) in Peptacetobacter hiranonis
Subsystem of 89152.14 (emmamglass/ProbioticsAndWomensHealth), a genome-scale metabolic model of Peptacetobacter hiranonis. It holds 3 reactions and 1 gene.
The model file names no subsystems; reactions are grouped by the subsystem or pathway that their identifiers have in BiGG, VMH, KEGG or MetaCyc, so a group may be only a fragment of its pathway.
Identifiers like psyt:DSAG12_01122 are KEGG genes, often of other species, which seem to stand in for this genome's matching genes.

reaction | equation | compartment | EC | gene rule | PMID
Acyl-Coa Oxidase | Myristoyl-CoA + O2 -> H2O2 + (2E)-Tetradecenoyl-CoA | cytosol | 1.3.3.6 | psyt:DSAG12_01122 | -
Acyl-Coa Oxidase | Palmitoyl-CoA + O2 -> (2E)-Hexadecenoyl-CoA + H2O2 | cytosol | 1.3.3.6 | psyt:DSAG12_01122 | -
Acyl-Coa Oxidase | Hexanoyl-CoA + O2 -> (2E)-Hexenoyl-CoA + H2O2 | cytosol | 1.3.3.6 | psyt:DSAG12_01122 | -